One subsystem of Path2Models BMID000000140525, a genome-scale metabolic model of Klebsiella pneumoniae subsp. pneumoniae (strain ATCC 700721 / MGH 78578): 4 reactions and 5 genes.
The model assigns no subsystems; reactions are grouped by the KEGG pathway of their KEGG reaction, so a group may be only a fragment of its pathway. Arrows are two-way because the pipeline did not curate directions.

- 15(S)-HPETE(1-) + 2 glutathione ⇌ glutathione disulfide(2-) + H2O + 15(S)-HETE(1-) in the intracellular. Glutathione: 15-HPETE oxidoreductase (EC 1.11.1.9), encoded by KPN_01190 or KPN_02167.
- 2 glutathione + 5(S)-HPTE ⇌ glutathione disulfide(2-) + H2O + 5-hydroxy-6E,8Z,11Z,14Z-icosatetraenoate in the intracellular. Glutathione: 5-HPETE oxidoreductase (EC 1.11.1.9), encoded by KPN_01190 or KPN_02167.
- arachidonate + 1-acylglycerophosphocholine ⇌ a 1,2-diacyl-sn-glycero-3-phosphocholine + H2O in the intracellular. Phosphatidylcholine 2-acylhydrolase (EC 3.1.1.4), encoded by KPN_04316.
- H(+) + an L-amino acid + leukotriene C4 ⇌ 5-L-glutamyl amino acid + leukotriene D4 in the intracellular. (5-Glutamyl)-peptide:amino-acid 5-glutamyltransferase (EC 2.3.2.2), encoded by KPN_01768 or KPN_03807.

Subsystem: Arachidonic acid metabolism